Ascorbate and aldarate metabolism - Janthinobacterium sp. 1_2014MBL_MicDiv
KEGG pathway jaz00053
Organism: Janthinobacterium sp. 1_2014MBL_MicDiv (Prokaryotes > Bacteria > Betaproteobacteria > Janthinobacterium)
Projected from a reference pathway through KEGG orthologs, so not all of it need apply to this organism.
Class: Metabolism > Carbohydrate metabolism

Reactions
  UDP-glucose => UDP-glucuronate. UDP-glucose + H2O + 2 NAD+ <=> UDP-glucuronate + 2 NADH + 2 H+ (R00286, EC 1.1.1.22). Catalysed by UDPglucose 6-dehydrogenase: YQ44_20235.
  L-Gulonate <=> L-Gulono-1,4-lactone. L-Gulono-1,4-lactone + H2O <=> L-Gulonate (R02933, EC 3.1.1.17). Catalysed by gluconolactonase: YQ44_20330.
  L-Ribulose 5-phosphate <=> D-Xylulose 5-phosphate (R05850, EC 5.1.3.4). Catalysed by L-ribulose-5-phosphate 4-epimerase: YQ44_11100.
  L-Galactose => L-Galactono-1,4-lactone. L-Galactose + NAD+ <=> L-Galactono-1,4-lactone + NADH + H+ (R07675, EC 1.1.1.122). Catalysed by D-threo-aldose 1-dehydrogenase: YQ44_13345.
  D-Glucuronolactone <=> D-Glucarate. D-Glucuronolactone + NAD+ + 2 H2O <=> D-Glucarate + NADH + H+ (R02957, EC 1.2.1.3). Catalysed by aldehyde dehydrogenase (NAD+): YQ44_22090.
  2,5-Dioxopentanoate <=> 2-Oxoglutarate. 2,5-Dioxopentanoate + NADP+ + H2O <=> 2-Oxoglutarate + NADPH + H+ (R00264, EC 1.2.1.26, 1.2.1.3). Catalysed by aldehyde dehydrogenase (NAD+): YQ44_22090; 2,5-dioxopentanoate dehydrogenase: YQ44_25865.
  D-Galacturonate => D-Galactaro-1,5-lactone. D-Galacturonate + NAD+ <=> D-Galactaro-1,5-lactone + NADH + H+ (R10841, EC 1.1.1.203). Catalysed by uronate dehydrogenase: YQ44_17925.
  L-Arabinono-1,4-lactone <=> L-Arabinonate. L-Arabinono-1,4-lactone + H2O <=> L-Arabinonate (R02526, EC 3.1.1.15). Catalysed by L-arabinonolactonase: YQ44_26320.
  L-Arabinonate <=> 2-Dehydro-3-deoxy-L-arabinonate. L-Arabinonate <=> 2-Dehydro-3-deoxy-L-arabinonate + H2O (R02522, EC 4.2.1.25). Catalysed by L-arabonate dehydrase: YQ44_26325, YQ44_25875.
